A KEGG organism pathway
Organism: Rhodococcoides fascians D188 (Prokaryotes > Bacteria > Actinomycetota > Rhodococcoides) (part 3 of 3)
Genes are placed on KEGG's reference pathway by orthology. The organism may not use every step.

[Further reactions]
* 2-Polyprenyl-6-methoxy-1,4-benzoquinone <=> 2-Polyprenyl-3-methyl-6-methoxy-1,4-benzoquinone. 2-Polyprenyl-6-methoxy-1,4-benzoquinone + S-Adenosyl-L-methionine <=> 2-Polyprenyl-3-methyl-6-methoxy-1,4-benzoquinone + S-Adenosyl-L-homocysteine (R08774). Catalysed by demethylmenaquinone methyltransferase / 2-methoxy-6-polyprenyl-1,4-benzoquinol methylase: menG_4.
* D-Fructose 6-phosphate <=> D-Fructose 1,6-bisphosphate. ATP + D-Fructose 6-phosphate <=> ADP + D-Fructose 1,6-bisphosphate (R00756, EC 2.7.1.11). Catalysed by ATP-dependent phosphofructokinase / diphosphate-dependent phosphofructokinase: pfkA (A3L23_04741).
* D-Fructose 1,6-bisphosphate <=> Glycerone phosphate + D-Glyceraldehyde 3-phosphate (R01068, EC 4.1.2.13). Catalysed by fructose-bisphosphate aldolase, class II: fba_1 (A3L23_00913), fba_2 (A3L23_02579).
* D-Glyceraldehyde 3-phosphate <=> Glycerone phosphate (R01015, EC 5.3.1.1). Catalysed by triosephosphate isomerase (TIM): tpiA (A3L23_04349).
* D-Glyceraldehyde 3-phosphate <=> 3-Phospho-D-glyceroyl phosphate. D-Glyceraldehyde 3-phosphate + Orthophosphate + NAD+ <=> 3-Phospho-D-glyceroyl phosphate + NADH + H+ (R01061, EC 1.2.1.12). Catalysed by glyceraldehyde 3-phosphate dehydrogenase (phosphorylating): gapA (A3L23_04351).
* D-Glyceraldehyde 3-phosphate + D-Fructose 6-phosphate <=> D-Erythrose 4-phosphate + D-Xylulose 5-phosphate. D-Fructose 6-phosphate + D-Glyceraldehyde 3-phosphate <=> D-Erythrose 4-phosphate + D-Xylulose 5-phosphate (R01067, EC 2.2.1.1). Catalysed by transketolase: fas2_1 (A3L23_01712), tkt (A3L23_04342), fas2_2 (A3L23_04943).
* D-Glyceraldehyde 3-phosphate + Sedoheptulose 7-phosphate <=> D-Xylulose 5-phosphate + D-Ribose 5-phosphate. Sedoheptulose 7-phosphate + D-Glyceraldehyde 3-phosphate <=> D-Ribose 5-phosphate + D-Xylulose 5-phosphate (R01641, EC 2.2.1.1). Catalysed by transketolase: fas2_1, tkt, fas2_2.
* D-Ribose 5-phosphate <=> 5-Phospho-alpha-D-ribose 1-diphosphate. ATP + D-Ribose 5-phosphate <=> AMP + 5-Phospho-alpha-D-ribose 1-diphosphate (R01049, EC 2.7.6.1). Catalysed by ribose-phosphate pyrophosphokinase: prs (A3L23_00512).
* D-Ribose 5-phosphate <=> D-Ribulose 5-phosphate (R01056, EC 5.3.1.6). Catalysed by ribose 5-phosphate isomerase B: rpiB (A3L23_03702).
* D-Glyceraldehyde 3-phosphate + Sedoheptulose 7-phosphate <=> D-Erythrose 4-phosphate + D-Fructose 6-phosphate. Sedoheptulose 7-phosphate + D-Glyceraldehyde 3-phosphate <=> D-Erythrose 4-phosphate + D-Fructose 6-phosphate (R08575, EC 2.2.1.2). Catalysed by transaldolase: tal (A3L23_04343).
* D-Fructose 6-phosphate <=> D-Fructose 1,6-bisphosphate. D-Fructose 1,6-bisphosphate + H2O <=> D-Fructose 6-phosphate + Orthophosphate (R00762, EC 3.1.3.11). Catalysed by fructose-1,6-bisphosphatase II: glpX (A3L23_03017).
* D-Fructose 6-phosphate <=> D-Fructose 1,6-bisphosphate. Diphosphate + D-Fructose 6-phosphate <=> Orthophosphate + D-Fructose 1,6-bisphosphate (R00764, EC 2.7.1.90). Catalysed by ATP-dependent phosphofructokinase / diphosphate-dependent phosphofructokinase: pfkA.
* L-2-Aminoadipate <=> 2-Oxoadipate. L-2-Aminoadipate + 2-Oxoglutarate <=> 2-Oxoadipate + L-Glutamate (R01939, EC 2.6.1.39). Catalysed by 2-aminoadipate transaminase: lysN_1, lysN_4.
* 2-Oxoadipate <=> Glutaryl-CoA. 2-Oxoadipate + CoA + NAD+ <=> Glutaryl-CoA + CO2 + NADH + H+ (R01933, EC 1.2.1.-). Catalysed by dihydrolipoyl dehydrogenase: lpd, pdhD, lpdC.
* Glutaryl-CoA <=> Crotonoyl-CoA. Glutaryl-CoA + Electron-transferring flavoprotein <=> Crotonoyl-CoA + Reduced electron-transferring flavoprotein + CO2 (R02488, EC 1.3.8.6). Catalysed by glutaryl-CoA dehydrogenase: acdA_1 (A3L23_00134), acdA_2 (A3L23_00311).
* Indole <=> L-Tryptophan. L-Serine + Indole <=> L-Tryptophan + H2O (R00674, EC 4.2.1.20). Catalysed by tryptophan synthase alpha chain: trpA; tryptophan synthase beta chain: trpB.
* Urea <=> Urea-1-carboxylate. ATP + Urea + HCO3- <=> ADP + Orthophosphate + Urea-1-carboxylate (R00774, EC 6.3.4.6). Catalysed by urea/guanidine carboxylase: kipA_1 (A3L23_01647).
* Urea-1-carboxylate <=> CO2. Urea-1-carboxylate + H2O <=> 2 CO2 + 2 Ammonia (R00005, EC 3.5.1.54). Catalysed by allophanate hydrolase: atzF (A3L23_01648).
* L-Arginine <=> L-Citrulline. L-Arginine + H2O <=> L-Citrulline + Ammonia (R00552, EC 3.5.3.6). Catalysed by arginine deiminase: arcA (A3L23_00550).
* Agmatine <=> N-Carbamoylputrescine. Agmatine + H2O <=> N-Carbamoylputrescine + Ammonia (R01416, EC 3.5.3.12). Catalysed by agmatine deiminase: aguA (A3L23_00935).
* Propanoyl-CoA <=> (S)-Methylmalonyl-CoA. ATP + Propanoyl-CoA + HCO3- <=> ADP + Orthophosphate + (S)-Methylmalonyl-CoA (R01859, EC 6.4.1.3). Catalysed by acetyl-CoA/propionyl-CoA/long-chain acyl-CoA carboxylase, biotin carboxylase, biotin carboxyl carrier protein: accC_1, accC_2; acetyl-CoA/propionyl-CoA carboxylase carboxyl transferase subunit: accD6; propionyl-CoA/long-chain acyl-CoA carboxylase carboxyl transferase subunit: accD5_1 (A3L23_00063), accD5_2 (A3L23_00380).
* Prephenate <=> 3-(4-Hydroxyphenyl)pyruvate. Prephenate + NAD+ <=> 3-(4-Hydroxyphenyl)pyruvate + CO2 + NADH + H+ (R01728, EC 1.3.1.12). Catalysed by prephenate dehydrogenase: tyrA_2 (A3L23_02272).
* Isocitrate <=> Oxalosuccinate. Isocitrate + NADP+ <=> Oxalosuccinate + NADPH + H+ (R01899, EC 1.1.1.42). Catalysed by isocitrate dehydrogenase: icd (A3L23_03351).
* Oxalosuccinate <=> 2-Oxoglutarate. Oxalosuccinate <=> 2-Oxoglutarate + CO2 (R00268, EC 1.1.1.42). Catalysed by isocitrate dehydrogenase: icd.
* (S)-Malate <=> Oxaloacetate. (S)-Malate + Quinone <=> Oxaloacetate + Hydroquinone (R00361, EC 1.1.5.4). Catalysed by malate dehydrogenase (quinone): mqo (A3L23_04637).
* (S)-Malate <=> Fumarate. (S)-Malate <=> Fumarate + H2O (R01082, EC 4.2.1.2). Catalysed by fumarate hydratase, class II: fumC (A3L23_03016).
* D-Glucose 1-phosphate <=> alpha-D-Glucose 6-phosphate (R00959, EC 5.4.2.2). Catalysed by phosphoglucomutase: pgm (A3L23_04800).
* alpha-D-Glucose 6-phosphate <=> beta-D-Glucose 6-phosphate (R02739, EC 5.3.1.9). Catalysed by glucose-6-phosphate isomerase: pgi (A3L23_00618).
* beta-D-Glucose 6-phosphate <=> D-Glucono-1,5-lactone 6-phosphate. beta-D-Glucose 6-phosphate + NADP+ <=> D-Glucono-1,5-lactone 6-phosphate + NADPH + H+ (R02736, EC 1.1.1.363, 1.1.1.49). Catalysed by glucose-6-phosphate 1-dehydrogenase: zwf (A3L23_02715), zwf2 (A3L23_04344), zwf1_2 (A3L23_04552).
* D-Glucono-1,5-lactone 6-phosphate <=> 6-Phospho-D-gluconate. D-Glucono-1,5-lactone 6-phosphate + H2O <=> 6-Phospho-D-gluconate (R02035, EC 3.1.1.31). Catalysed by 6-phosphogluconolactonase: pgl (A3L23_04346).
* 6-Phospho-D-gluconate <=> D-Ribulose 5-phosphate. 6-Phospho-D-gluconate + NADP+ <=> D-Ribulose 5-phosphate + CO2 + NADPH + H+ (R01528, EC 1.1.1.44). Catalysed by 6-phosphogluconate dehydrogenase: gntZ (A3L23_01821), gndA (A3L23_04188).
* 6-Phospho-D-gluconate <=> D-Ribulose 5-phosphate. 6-Phospho-D-gluconate + NAD+ <=> D-Ribulose 5-phosphate + CO2 + NADH + H+ (R10221, EC 1.1.1.343). Catalysed by 6-phosphogluconate dehydrogenase: gntZ, gndA.
* beta-D-Glucose 6-phosphate <=> D-Glucono-1,5-lactone 6-phosphate. beta-D-Glucose 6-phosphate + NAD+ <=> D-Glucono-1,5-lactone 6-phosphate + NADH + H+ (R10907, EC 1.1.1.363). Catalysed by glucose-6-phosphate 1-dehydrogenase: zwf, zwf2, zwf1_2.
* alpha-D-Glucose 6-phosphate <=> beta-D-Fructose 6-phosphate (R02740, EC 5.3.1.9). Catalysed by glucose-6-phosphate isomerase: pgi.
* alpha-D-Glucose 6-phosphate <=> D-Fructose 6-phosphate (R13199, EC 5.3.1.9). Catalysed by glucose-6-phosphate isomerase: pgi.
* D-Glucose 1-phosphate <=> D-Glucose 6-phosphate (R08639, EC 5.4.2.2). Catalysed by phosphoglucomutase: pgm.
* D-Glucose 6-phosphate <=> D-Glucose. ATP + D-Glucose <=> ADP + D-Glucose 6-phosphate (R00299, EC 2.7.1.2). Catalysed by glucokinase: nanK (A3L23_01402), glkA (A3L23_03923).
* D-Gluconic acid <=> 6-Phospho-D-gluconate. ATP + D-Gluconic acid <=> ADP + 6-Phospho-D-gluconate (R01737, EC 2.7.1.12). Catalysed by gluconokinase: gntK (A3L23_02548).
* D-Glucose 6-phosphate <=> D-Fructose 6-phosphate (R00771, EC 5.3.1.9). Catalysed by glucose-6-phosphate isomerase: pgi.
* D-Glucose 6-phosphate <=> 1D-myo-Inositol 3-phosphate (R07324, EC 5.5.1.4). Catalysed by myo-inositol-1-phosphate synthase: ino1 (A3L23_01758).
* 1D-myo-Inositol 3-phosphate <=> myo-Inositol. 1D-myo-Inositol 3-phosphate + H2O <=> myo-Inositol + Orthophosphate (R01187, EC 3.1.3.25). Catalysed by myo-inositol-1(or 4)-monophosphatase: impA (A3L23_04014), suhB (A3L23_04477).
* Starch <=> D-Glucose 1-phosphate. Starch + Orthophosphate <=> Amylose + D-Glucose 1-phosphate (R02111, EC 2.4.1.1). Catalysed by glycogen phosphorylase: glgP (A3L23_03574); 4-alpha-glucanotransferase: malQ (A3L23_03725).
* Starch <=> Maltose + Dextrin. Starch <=> Dextrin + Maltose (R02112, EC 3.2.1.133). Catalysed by cyclomaltodextrinase / maltogenic alpha-amylase / neopullulanase: nplT (A3L23_01609).
* Maltodextrin <=> Maltose. Maltodextrin + H2O <=> Maltose (R11262, EC 3.2.1.133). Catalysed by cyclomaltodextrinase / maltogenic alpha-amylase / neopullulanase: nplT.
* alpha,alpha-Trehalose <=> D-Glucose. alpha,alpha-Trehalose + H2O <=> 2 D-Glucose (R00010, EC 3.2.1.28). Catalysed by alpha,alpha-trehalase: A3L23_03776.
* L-Homoserine <=> O-Succinyl-L-homoserine. Succinyl-CoA + L-Homoserine <=> CoA + O-Succinyl-L-homoserine (R01777, EC 2.3.1.46). Catalysed by homoserine O-acetyltransferase/O-succinyltransferase: metX (A3L23_00152).
* O-Succinyl-L-homoserine <=> Succinate + L-Cystathionine. O-Succinyl-L-homoserine + L-Cysteine <=> L-Cystathionine + Succinate (R03260, EC 2.5.1.48). Catalysed by cystathionine gamma-synthase: metB (A3L23_00310).
* Succinate <=> Succinyl-CoA. ATP + Succinate + CoA <=> ADP + Orthophosphate + Succinyl-CoA (R00405, EC 6.2.1.5). Catalysed by succinyl-CoA synthetase alpha subunit: sucD (A3L23_00611); succinyl-CoA synthetase beta subunit: sucC (A3L23_00612).
* Succinate <=> Fumarate. Quinone + Succinate <=> Hydroquinone + Fumarate (R02164, EC 1.3.5.1). Catalysed by succinate dehydrogenase flavoprotein subunit: sdhA (A3L23_00132); succinate dehydrogenase iron-sulfur subunit: sdhB (A3L23_00133); succinate dehydrogenase cytochrome b subunit: sdhC (A3L23_00130); succinate dehydrogenase membrane anchor subunit: A3L23_00131.
* L-Threonine <=> Glycine. L-Threonine <=> Glycine + Acetaldehyde (R00751, EC 4.1.2.48). Catalysed by threonine aldolase: ltaE (A3L23_00836).
* L-Threonine <=> 2-Oxobutanoate. L-Threonine <=> 2-Oxobutanoate + Ammonia (R00996, EC 4.3.1.19). Catalysed by threonine dehydratase: tdcB, ilvA.
* gamma-Carotene <=> Chlorobactene. gamma-Carotene + 2 Acceptor <=> Chlorobactene + 2 Reduced acceptor (R07541, EC 1.3.99.39). Catalysed by carotenoid phi-ring synthase / carotenoid chi-ring synthase: pds (A3L23_01906).
* Penicillin <=> Penicilloic acid. Penicillin + H2O <=> Penicilloic acid (R06363, EC 3.5.2.6). Catalysed by beta-lactamase class A: blaF (A3L23_02154).
* Fe-coproporphyrin III <=> Coproporphyrin III. Fe-coproporphyrin III + 2 H+ <=> Coproporphyrin III + Fe2+ (R11329, EC 4.99.1.9). Catalysed by protoporphyrin/coproporphyrin ferrochelatase: hemH.
* Aminofructose 6-phosphate <=> Iminoerythrose 4-phosphate. Aminofructose 6-phosphate + D-Ribose 5-phosphate <=> Iminoerythrose 4-phosphate + Sedoheptulose 7-phosphate (R06590, EC 2.2.1.1). Catalysed by transketolase: fas2_1, tkt, fas2_2.
* Cadaverine <=> 5-Aminopentanal. Cadaverine + H2O + Oxygen <=> 5-Aminopentanal + Ammonia + Hydrogen peroxide (R06740, EC 1.4.3.21). Catalysed by primary-amine oxidase: maoII.
* AMP <=> ADP. ATP + AMP <=> 2 ADP (R00127, EC 2.7.4.3). Catalysed by adenylate kinase: adk (A3L23_00231).
* IMP <=> 1-(5'-Phosphoribosyl)-5-formamido-4-imidazolecarboxamide. IMP + H2O <=> 1-(5'-Phosphoribosyl)-5-formamido-4-imidazolecarboxamide (R01127, EC 3.5.4.10). Catalysed by phosphoribosylaminoimidazolecarboxamide formyltransferase / IMP cyclohydrolase: purH (A3L23_00602).
* IMP <=> Xanthosine 5'-phosphate. IMP + NAD+ + H2O <=> Xanthosine 5'-phosphate + NADH + H+ (R01130, EC 1.1.1.205). Catalysed by IMP dehydrogenase: A3L23_00185, guaB (A3L23_00186).
* Xanthosine 5'-phosphate <=> Xanthine. Xanthosine 5'-phosphate + Diphosphate <=> Xanthine + 5-Phospho-alpha-D-ribose 1-diphosphate (R02142, EC 2.4.2.8). Catalysed by hypoxanthine phosphoribosyltransferase: hpt (A3L23_02505).
* Xanthosine 5'-phosphate <=> Xanthosine. Xanthosine 5'-phosphate + H2O <=> Xanthosine + Orthophosphate (R02719, EC 3.1.3.5). Catalysed by 5'-nucleotidase: nagD_2 (A3L23_02608); 5'/3'-nucleotidase: surE (A3L23_02448).
* Xanthosine <=> Xanthine. Xanthosine + H2O <=> Xanthine + D-Ribose (R02143, EC 3.2.2.1). Catalysed by purine nucleosidase: rihA (A3L23_04302).
* Xanthosine <=> Xanthine. Xanthosine + Orthophosphate <=> Xanthine + alpha-D-Ribose 1-phosphate (R02297, EC 2.4.2.1). Catalysed by purine-nucleoside phosphorylase: punA (A3L23_00112).
* L-Asparagine <=> L-Aspartate. L-Asparagine + H2O <=> L-Aspartate + Ammonia (R00485, EC 3.5.1.1). Catalysed by L-asparaginase: ansA (A3L23_02709).
* Sulfate <=> Adenylyl sulfate. ATP + Sulfate <=> Diphosphate + Adenylyl sulfate (R00529, EC 2.7.7.4). Catalysed by sulfate adenylyltransferase subunit 1: cysNC (A3L23_03783); sulfate adenylyltransferase subunit 2: cysD (A3L23_03784).
* L-Asparagine <=> L-Aspartate. ATP + L-Aspartate + L-Glutamine + H2O <=> AMP + Diphosphate + L-Asparagine + L-Glutamate (R00578, EC 6.3.5.4). Catalysed by asparagine synthase (glutamine-hydrolysing): asnB (A3L23_03900).
* Ethanol <=> Acetaldehyde. Ethanol + NADP+ <=> Acetaldehyde + NADPH + H+ (R00746, EC 1.1.1.2). Catalysed by alcohol dehydrogenase (NADP+): adhC2 (A3L23_02749).
* Ethanol <=> Acetaldehyde. Ethanol + NAD+ <=> Acetaldehyde + NADH + H+ (R00754, EC 1.1.1.1). Catalysed by alcohol dehydrogenase, propanol-preferring: adhT_1 (A3L23_01149).
* 5-Phosphoribosylamine <=> 5-Phospho-alpha-D-ribose 1-diphosphate. 5-Phosphoribosylamine + Diphosphate + L-Glutamate <=> L-Glutamine + 5-Phospho-alpha-D-ribose 1-diphosphate + H2O (R01072, EC 2.4.2.14). Catalysed by amidophosphoribosyltransferase: purF (A3L23_00788).
* L-Leucine <=> 4-Methyl-2-oxopentanoate. L-Leucine + 2-Oxoglutarate <=> 4-Methyl-2-oxopentanoate + L-Glutamate (R01090, EC 2.6.1.42). Catalysed by branched-chain amino acid aminotransferase: ilvE_1, ilvE_2.
* Butanoyl-CoA <=> Crotonoyl-CoA. Butanoyl-CoA + FAD <=> FADH2 + Crotonoyl-CoA (R01175, EC 1.3.3.6, 1.3.8.7). Catalysed by acyl-CoA oxidase: acrC_1; acyl-CoA dehydrogenase: bbsG_1 (A3L23_00412), A3L23_01103, bbsG_3 (A3L23_02462), mmgC_4 (A3L23_02980), A3L23_04622, bcd_2 (A3L23_04820).
* alpha-D-Glucose <=> beta-D-Glucose (R01602, EC 5.1.3.3). Catalysed by aldose 1-epimerase: galM_1 (A3L23_00418), galM_2 (A3L23_00699).
* beta-D-Glucose <=> beta-D-Glucose 6-phosphate. ATP + beta-D-Glucose <=> ADP + beta-D-Glucose 6-phosphate (R01600, EC 2.7.1.2). Catalysed by glucokinase: nanK, glkA.
* beta-D-Glucose <=> beta-D-Glucose 6-phosphate. Polyphosphate + beta-D-Glucose <=> Polyphosphate + beta-D-Glucose 6-phosphate (R02187, EC 2.7.1.63). Catalysed by polyphosphate glucokinase: ppgK (A3L23_04478).
* Apo-[acyl-carrier protein] <=> Acyl-carrier protein. CoA + Apo-[acyl-carrier protein] <=> Adenosine 3',5'-bisphosphate + Acyl-carrier protein (R01625, EC 2.7.8.7). Catalysed by holo-[acyl-carrier protein] synthase: acpS (A3L23_03592); enterobactin synthetase component D / holo-[acyl-carrier protein] synthase: npt.
* alpha-D-Glucose <=> alpha-D-Glucose 6-phosphate. ATP + alpha-D-Glucose <=> ADP + alpha-D-Glucose 6-phosphate (R01786, EC 2.7.1.2). Catalysed by glucokinase: nanK, glkA.
* (S)-3-Hydroxybutanoyl-CoA <=> Acetoacetyl-CoA. (S)-3-Hydroxybutanoyl-CoA + NAD+ <=> Acetoacetyl-CoA + NADH + H+ (R01975, EC 1.1.1.35). Catalysed by 3-hydroxyacyl-CoA dehydrogenase / enoyl-CoA hydratase / 3-hydroxybutyryl-CoA epimerase: fadB_3 (A3L23_02185), fadJ (A3L23_02334).
* alpha-D-Glucose <=> alpha-D-Glucose 6-phosphate. Polyphosphate + alpha-D-Glucose <=> Polyphosphate + alpha-D-Glucose 6-phosphate (R02189, EC 2.7.1.63). Catalysed by polyphosphate glucokinase: ppgK.
* N-Acetylornithine <=> N-Acetyl-L-glutamate 5-semialdehyde. N-Acetylornithine + 2-Oxoglutarate <=> N-Acetyl-L-glutamate 5-semialdehyde + L-Glutamate (R02283, EC 2.6.1.11). Catalysed by acetylornithine/N-succinyldiaminopimelate aminotransferase: argD (A3L23_04074).
* Long-chain acyl-CoA <=> Long-chain alcohol. Long-chain acyl-CoA + 2 NADPH + 2 H+ <=> Long-chain alcohol + 2 NADP+ + CoA (R10104, EC 1.2.1.84). Catalysed by alcohol-forming fatty acyl-CoA reductase: acr1_2 (A3L23_00170).
* Long-chain alcohol <=> Wax ester. Long-chain acyl-CoA + Long-chain alcohol <=> CoA + Wax ester (R13459, EC 2.3.1.75). Catalysed by wax synthase / diacylglycerol O-acyltransferase: tgs3, tgs2.
* (R,R)-Butane-2,3-diol <=> (R)-Acetoin. (R,R)-Butane-2,3-diol + NAD+ <=> (R)-Acetoin + NADH + H+ (R02946, EC 1.1.1.4). Catalysed by (R,R)-butanediol dehydrogenase / meso-butanediol dehydrogenase / diacetyl reductase: gutB_1 (A3L23_01000), A3L23_02473, gutB_5 (A3L23_03388), gutB_6 (A3L23_03391); meso-butanediol dehydrogenase / (S,S)-butanediol dehydrogenase / diacetyl reductase: budC_1.
* (S)-3-Hydroxybutanoyl-CoA <=> Crotonoyl-CoA. (S)-3-Hydroxybutanoyl-CoA <=> Crotonoyl-CoA + H2O (R03026, EC 4.2.1.17). Catalysed by enoyl-CoA hydratase: echA8_2 (A3L23_03257), A3L23_04767; 3-hydroxyacyl-CoA dehydrogenase / enoyl-CoA hydratase / 3-hydroxybutyryl-CoA epimerase: fadB_3, fadJ.
* (S)-2-Methylbutanoyl-CoA <=> 2-Methylbut-2-enoyl-CoA. (S)-2-Methylbutanoyl-CoA + Acceptor <=> 2-Methylbut-2-enoyl-CoA + Reduced acceptor (R03172, EC 1.3.8.5, 1.3.8.7). Catalysed by acyl-CoA dehydrogenase: bbsG_1, A3L23_01103, bbsG_3, mmgC_4, A3L23_04622, bcd_2; short-chain 2-methylacyl-CoA dehydrogenase: acdA_6 (A3L23_02158).
* Links (S)-2-Methylbutanoyl-CoA and CoA. (S)-2-Methylbutanoyl-CoA + Enzyme N6-(dihydrolipoyl)lysine <=> CoA + [Dihydrolipoyllysine-residue (2-methylpropanoyl)transferase] S-(2-methylbutanoyl)dihydrolipoyllysine (R03174, EC 2.3.1.168). Catalysed by 2-oxoisovalerate dehydrogenase E2 component (dihydrolipoyl transacylase): pdhC_1 (A3L23_00325), bkdC (A3L23_02244).
* (S,S)-Butane-2,3-diol <=> (S)-Acetoin. (S,S)-Butane-2,3-diol + NAD+ <=> (S)-Acetoin + NADH + H+ (R03707, EC 1.1.1.76). Catalysed by meso-butanediol dehydrogenase / (S,S)-butanediol dehydrogenase / diacetyl reductase: budC_1; meso-butanediol dehydrogenase / (S,S)-butanediol dehydrogenase / diacetyl reductase: xecD.
* 5-Phosphoribosylamine <=> 5'-Phosphoribosylglycinamide. ATP + 5-Phosphoribosylamine + Glycine <=> ADP + Orthophosphate + 5'-Phosphoribosylglycinamide (R04144, EC 6.3.4.13). Catalysed by phosphoribosylamine---glycine ligase: purD (A3L23_00839).
* 5'-Phosphoribosylglycinamide <=> 5'-Phosphoribosyl-N-formylglycinamide. 10-Formyltetrahydrofolate + 5'-Phosphoribosylglycinamide <=> Tetrahydrofolate + 5'-Phosphoribosyl-N-formylglycinamide (R04325, EC 2.1.2.2). Catalysed by phosphoribosylglycinamide formyltransferase 1: purN_1 (A3L23_00603).
* 5'-Phosphoribosyl-N-formylglycinamide <=> 2-(Formamido)-N1-(5'-phosphoribosyl)acetamidine. ATP + 5'-Phosphoribosyl-N-formylglycinamide + L-Glutamine + H2O <=> ADP + Orthophosphate + 2-(Formamido)-N1-(5'-phosphoribosyl)acetamidine + L-Glutamate (R04463, EC 6.3.5.3). Catalysed by phosphoribosylformylglycinamidine synthase subunit PurS: purS (A3L23_00800); phosphoribosylformylglycinamidine synthase subunit PurQ / glutaminase: purQ; phosphoribosylformylglycinamidine synthase subunit PurL: purL (A3L23_00792).
* 2-(Formamido)-N1-(5'-phosphoribosyl)acetamidine <=> Aminoimidazole ribotide. ATP + 2-(Formamido)-N1-(5'-phosphoribosyl)acetamidine <=> ADP + Orthophosphate + Aminoimidazole ribotide (R04208, EC 6.3.3.1). Catalysed by phosphoribosylformylglycinamidine cyclo-ligase: purM (A3L23_00783).
* Aminoimidazole ribotide <=> 5-Carboxyamino-1-(5-phospho-D-ribosyl)imidazole. ATP + Aminoimidazole ribotide + HCO3- <=> ADP + Orthophosphate + 5-Carboxyamino-1-(5-phospho-D-ribosyl)imidazole (R07404, EC 6.3.4.18). Catalysed by 5-(carboxyamino)imidazole ribonucleotide synthase: purK (A3L23_00057).
* 5-Carboxyamino-1-(5-phospho-D-ribosyl)imidazole <=> 1-(5-Phospho-D-ribosyl)-5-amino-4-imidazolecarboxylate (R07405, EC 5.4.99.18). Catalysed by 5-(carboxyamino)imidazole ribonucleotide mutase: purE (A3L23_00056).
* 1-(5-Phospho-D-ribosyl)-5-amino-4-imidazolecarboxylate <=> 1-(5'-Phosphoribosyl)-5-amino-4-(N-succinocarboxamide)-imidazole. ATP + 1-(5-Phospho-D-ribosyl)-5-amino-4-imidazolecarboxylate + L-Aspartate <=> ADP + Orthophosphate + 1-(5'-Phosphoribosyl)-5-amino-4-(N-succinocarboxamide)-imidazole (R04591, EC 6.3.2.6). Catalysed by phosphoribosylaminoimidazole-succinocarboxamide synthase: purC (A3L23_00810).
* 1-(5'-Phosphoribosyl)-5-amino-4-(N-succinocarboxamide)-imidazole <=> 1-(5'-Phosphoribosyl)-5-amino-4-imidazolecarboxamide. 1-(5'-Phosphoribosyl)-5-amino-4-(N-succinocarboxamide)-imidazole <=> Fumarate + 1-(5'-Phosphoribosyl)-5-amino-4-imidazolecarboxamide (R04559, EC 4.3.2.2). Catalysed by adenylosuccinate lyase: purB (A3L23_00832).
* 1-(5'-Phosphoribosyl)-5-amino-4-imidazolecarboxamide <=> 1-(5'-Phosphoribosyl)-5-formamido-4-imidazolecarboxamide. 10-Formyltetrahydrofolate + 1-(5'-Phosphoribosyl)-5-amino-4-imidazolecarboxamide <=> Tetrahydrofolate + 1-(5'-Phosphoribosyl)-5-formamido-4-imidazolecarboxamide (R04560, EC 2.1.2.3). Catalysed by phosphoribosylaminoimidazolecarboxamide formyltransferase / IMP cyclohydrolase: purH.
* 5'-Phosphoribosylglycinamide <=> 5'-Phosphoribosyl-N-formylglycinamide. Formate + ATP + 5'-Phosphoribosylglycinamide <=> ADP + Orthophosphate + 5'-Phosphoribosyl-N-formylglycinamide (R06974, EC 6.3.1.21). Catalysed by phosphoribosylglycinamide formyltransferase 2: purT (A3L23_02597).
* (2S,3S)-3-Hydroxy-2-methylbutanoyl-CoA <=> 2-Methylacetoacetyl-CoA. (2S,3S)-3-Hydroxy-2-methylbutanoyl-CoA + NAD+ <=> 2-Methylacetoacetyl-CoA + NADH + H+ (R04203, EC 1.1.1.35). Catalysed by 3-hydroxyacyl-CoA dehydrogenase / enoyl-CoA hydratase / 3-hydroxybutyryl-CoA epimerase: fadB_3, fadJ.
* (2S,3S)-3-Hydroxy-2-methylbutanoyl-CoA <=> 2-Methylbut-2-enoyl-CoA. (2S,3S)-3-Hydroxy-2-methylbutanoyl-CoA <=> 2-Methylbut-2-enoyl-CoA + H2O (R04204, EC 4.2.1.17). Catalysed by enoyl-CoA hydratase: echA8_2, A3L23_04767; 3-hydroxyacyl-CoA dehydrogenase / enoyl-CoA hydratase / 3-hydroxybutyryl-CoA epimerase: fadB_3, fadJ.
* 2-Octaprenyl-6-methoxy-1,4-benzoquinone <=> 2-Octaprenyl-3-methyl-6-methoxy-1,4-benzoquinone. 2-Octaprenyl-6-methoxy-1,4-benzoquinone + S-Adenosyl-L-methionine <=> 2-Octaprenyl-3-methyl-6-methoxy-1,4-benzoquinone + S-Adenosyl-L-homocysteine (R04990). Catalysed by demethylmenaquinone methyltransferase / 2-methoxy-6-polyprenyl-1,4-benzoquinol methylase: menG_4.
* dTDP-6-deoxy-beta-L-talose <=> dTDP-L-rhamnose (R10279, EC 5.1.3.25). Catalysed by dTDP-L-rhamnose 4-epimerase: wbiB_2 (A3L23_01365).
* meso-2,3-Butanediol <=> (S)-Acetoin. meso-2,3-Butanediol + NAD+ <=> (S)-Acetoin + NADH + H+ (R10504, EC 1.1.1.-). Catalysed by (R,R)-butanediol dehydrogenase / meso-butanediol dehydrogenase / diacetyl reductase: gutB_1, A3L23_02473, gutB_5, gutB_6.
* meso-2,3-Butanediol <=> (R)-Acetoin. meso-2,3-Butanediol + NAD+ <=> (R)-Acetoin + NADH + H+ (R10505, EC 1.1.1.-). Catalysed by meso-butanediol dehydrogenase / (S,S)-butanediol dehydrogenase / diacetyl reductase: budC_1; meso-butanediol dehydrogenase / (S,S)-butanediol dehydrogenase / diacetyl reductase: xecD.
* Very-long-chain acyl-CoA <=> Very-long-chain alpha-carboxyacyl-CoA. ATP + Very-long-chain acyl-CoA + HCO3- <=> ADP + Orthophosphate + Very-long-chain alpha-carboxyacyl-CoA (R13256, EC 6.4.1.-). Catalysed by acetyl-CoA/propionyl-CoA/long-chain acyl-CoA carboxylase, biotin carboxylase, biotin carboxyl carrier protein: accC_1, accC_2; long-chain acyl-CoA carboxylase carboxyl transferase subunit: accD5_3 (A3L23_02033); propionyl-CoA/long-chain acyl-CoA carboxylase carboxyl transferase subunit: accD5_1, accD5_2.
* Bilirubin <=> Biliverdin. Bilirubin + Oxidised coenzyme F420-(gamma-Glu)n <=> Biliverdin + Reduced coenzyme F420-(gamma-Glu)n (R12481, EC 1.3.98.-). Catalysed by F420H(2)-dependent biliverdin reductase: A3L23_04247.
* Links Long-chain (3R)-3-hydroxyacyl-[acyl-carrier protein] and Long-chain trans-2-enoyl-[acyl-carrier protein]. Long-chain (3R)-3-hydroxyacyl-[acyl-carrier protein] <=> Long-chain trans-2-enoyl-[acyl-carrier protein] + H2O (R13260, EC 4.2.1.-). Catalysed by meromycolic acid (3R)-3-hydroxyacyl-[acyl-carrier protein] dehydratase HadA: A3L23_02895; meromycolic acid (3R)-3-hydroxyacyl-[acyl-carrier protein] dehydratase HadB: A3L23_02896; meromycolic acid (3R)-3-hydroxyacyl-[acyl-carrier protein] dehydratase HadAB: A3L23_01345.
* Links Very-long-chain (3R)-3-hydroxyacyl-[acyl-carrier protein] and Very-long-chain 3-oxoacyl-[acyl-carrier protein]. Very-long-chain (3R)-3-hydroxyacyl-[acyl-carrier protein] + NADP+ <=> Very-long-chain 3-oxoacyl-[acyl-carrier protein] + NADPH + H+ (R13263, EC 1.1.1.-). Catalysed by meromycolic acid 3-oxoacyl-[acyl-carrier protein] reductase: fabG1.
* Links Very-long-chain (3R)-3-hydroxyacyl-[acyl-carrier protein] and Very-long-chain trans-2-enoyl-[acyl-carrier protein]. Very-long-chain (3R)-3-hydroxyacyl-[acyl-carrier protein] <=> Very-long-chain trans-2-enoyl-[acyl-carrier protein] + H2O (R13264, EC 4.2.1.-). Catalysed by meromycolic acid (3R)-3-hydroxyacyl-[acyl-carrier protein] dehydratase HadA: A3L23_02895; meromycolic acid (3R)-3-hydroxyacyl-[acyl-carrier protein] dehydratase HadB: A3L23_02896; meromycolic acid (3R)-3-hydroxyacyl-[acyl-carrier protein] dehydratase HadAB: A3L23_01345.
* Links Very-long-chain acyl-[acyl-carrier protein] and Very-long-chain trans-2-enoyl-[acyl-carrier protein]. Very-long-chain acyl-[acyl-carrier protein] + NAD+ <=> Very-long-chain trans-2-enoyl-[acyl-carrier protein] + NADH + H+ (R13265, EC 1.3.1.118). Catalysed by meromycolic acid enoyl-[acyl-carrier protein] reductase: inhA_2.
* Meromycolic acid <=> Meromycoloyl-[acp Pks13]. ATP + Meromycolic acid + Acyl-carrier protein <=> AMP + Diphosphate + Meromycoloyl-[acp Pks13] (R13274, EC 6.2.1.-). Catalysed by fatty acyl-AMP ligase FadD32: A3L23_02031.
* Trehalose mycolic-beta-ketoester <=> Trehalose monomycolate. Trehalose monomycolate + NADP+ <=> Trehalose mycolic-beta-ketoester + NADPH + H+ (R13276). Catalysed by mycolic acid reductase: isfD_2 (A3L23_03669).
* Trehalose monomycolate <=> Trehalose dimycolate + alpha,alpha-Trehalose. 2 Trehalose monomycolate <=> alpha,alpha-Trehalose + Trehalose dimycolate (R13277, EC 2.3.1.122). Catalysed by diacylglycerol O-acyltransferase / trehalose O-mycolyltransferase / mycolyltransferase Ag85: fbpC_2, fbpA_2, fbpB_1, fbpB_2, fbpA_4, fbpA_5.
* UDP-glucose <=> D-Glucose 1-phosphate. UTP + D-Glucose 1-phosphate <=> Diphosphate + UDP-glucose (R00289, EC 2.7.7.9). Catalysed by UTP--glucose-1-phosphate uridylyltransferase: gtaB (A3L23_00567).
* UDP-glucose <=> Amylose. UDP-glucose + Amylose <=> UDP + Amylose (R00292, EC 2.4.1.11). Catalysed by glycogen synthase: A3L23_04762.
* D-Fructose <=> D-Fructose 6-phosphate. ATP + D-Fructose <=> ADP + D-Fructose 6-phosphate (R00760, EC 2.7.1.4). Catalysed by fructokinase: kdgK_1 (A3L23_00698).
* Sucrose <=> D-Fructose. Sucrose + H2O <=> D-Fructose + D-Glucose (R00801, EC 3.2.1.20). Catalysed by alpha-glucosidase: malL (A3L23_03692).
* UDP-glucose <=> alpha,alpha'-Trehalose 6-phosphate. UDP-glucose + alpha-D-Glucose 6-phosphate <=> UDP + alpha,alpha'-Trehalose 6-phosphate (R02737, EC 2.4.1.15). Catalysed by trehalose 6-phosphate synthase: otsA (A3L23_01061).
* (S)-3-Methyl-2-oxopentanoic acid + Enzyme N6-(lipoyl)lysine <=> [Dihydrolipoyllysine-residue (2-methylpropanoyl)transferase] S-(2-methylbutanoyl)dihydrolipoyllysine + CO2 (R04225, EC 1.2.4.4). Catalysed by 2-oxoisovalerate dehydrogenase E1 component subunit alpha: bkdA_1 (A3L23_00327), bkdA_2 (A3L23_02246); 2-oxoisovalerate dehydrogenase E1 component subunit beta: bkdB_1 (A3L23_00326), bkdB_2 (A3L23_02245).
* Prephytoene diphosphate <=> all-trans-Phytoene + Diphosphate (R07270, EC 2.5.1.32). Catalysed by 15-cis-phytoene synthase: crtB.
* Enzyme N6-(dihydrolipoyl)lysine + NAD+ <=> Enzyme N6-(lipoyl)lysine + NADH + H+ (R07618, EC 1.8.1.4). Catalysed by dihydrolipoyl dehydrogenase: lpd, pdhD, lpdC.
* Long-chain acyl-[acyl-carrier protein] + NAD+ <=> Long-chain trans-2-enoyl-[acyl-carrier protein] + NADH + H+ (R13261, EC 1.3.1.118). Catalysed by meromycolic acid enoyl-[acyl-carrier protein] reductase: inhA_2.

[Other genes on the map]
* ppdK (A3L23_01009): Pyruvate, phosphate dikinase [K01006; EC 2.7.9.1]
* pvdA_1 (A3L23_00820): L-ornithine N(5)-monooxygenase [K10531; EC 1.14.13.195, 1.14.13.196]
* pvdA_2 (A3L23_04976): L-ornithine N(5)-monooxygenase [K10531; EC 1.14.13.195, 1.14.13.196]
* fabH (A3L23_01861): 3-oxoacyl-[acyl-carrier-protein] synthase 3 [K11608; EC 2.3.1.301]
* ramA_2 (A3L23_01541): (R)-stereoselective amidase [K12251; EC 3.5.1.53]
* ppsA (A3L23_02032): Phthiocerol synthesis polyketide synthase type I PpsA [K12437]

This pathway is Biosynthesis of secondary metabolites - Rhodococcoides fascians D188.
KEGG pathway rfa01110

[Modules complete in this genome]
* Valine/isoleucine biosynthesis, pyruvate => valine / 2-oxobutanoate => isoleucine (M00019)
* Shikimate pathway, phosphoenolpyruvate + erythrose-4P => chorismate (M00022)
* C10-C20 isoprenoid biosynthesis, bacteria (M00364)
* C10-C20 isoprenoid biosynthesis, archaea (M00365)
* Histidine biosynthesis, PRPP => histidine (M00026)
* Threonine biosynthesis, aspartate => homoserine => threonine (M00018)
* C5 isoprenoid biosynthesis, non-mevalonate pathway (M00096)
* Lycopene biosynthesis, geranylgeranyl-PP => lycopene (M00097)
* Leucine biosynthesis, 2-oxoisovalerate => 2-oxoisocaproate (M00432)
* Siroheme biosynthesis, glutamyl-tRNA => siroheme (M00846)
* dTDP-L-Rha biosynthesis, Glc-1P => dTDP-L-Rha (M00793)
